38323.36 (emmamglass/PATHGENN): Cysteine and methionine metabolism
Organism: Bartonella henselae
14 reactions and 15 genes.
The model file names no subsystems; reactions are grouped by the subsystem or pathway that their identifiers have in BiGG, VMH, KEGG or MetaCyc, so a group may be only a fragment of its pathway.
Gene identifiers with a prefix, such as cfn:CFAL_02370, appear to be sequence matches in KEGG and can belong to other species.

reaction | equation | compartment | EC | gene rule | PMID
rxn27109_c: Serine Acetyltransferase | Acetyl-CoA + L-Serine <=> CoA + O-Acetyl-L-serine | cytosol | 2.3.1.30 | cfn:CFAL_02370 | -
rxn32343_c: Cysteine Synthase | H2S + O-Acetyl-L-serine => Acetate + L-Cysteine | cytosol | 2.5.1.47, 2.5.1.65 | thap:FNC98_15825 or pfla:Pflav_073950 | -
rxn34671_c: CGT | Mercaptopyruvate + L-Glutamate <=> 2-Oxoglutarate + L-Cysteine | cytosol | 2.6.1.1, 2.6.1.3 | bhe:BH11640 | -
rxn33740_c: L-Cysteate:2-oxoglutarate aminotransferase | L-Cysteate + 2-Oxoglutarate <=> 3-Sulfopyruvate + L-Glutamate | cytosol | 2.6.1.1 | bhe:BH11640 | -
rxn33295_c: 3-Sulfino-L-Alanine:2-Oxoglutarate Aminotransferase | 3-Sulfinoalanine + 2-Oxoglutarate <=> 3-Sulfinopyruvate + L-Glutamate | cytosol | 2.6.1.1 | bhe:BH11640 | -
rxn04934_c: (R)-2-hydroxyacid:NAD+ oxidoreductase | (2R)-3-Sulfolactate + NAD <=> NADH + H+ + 3-Sulfopyruvate | cytosol | 1.1.1.272, 1.1.1.337 | bhe:BH16570 | -
rxn00426_c: L-Serine hydro-lyase (deaminating) | L-Serine <=> Dehydroalanine + H2O | cytosol | 4.3.1.17 | bhe:BH06140 | -
rxn30734_c: 5'-methylthioadenosine nucleosidase | 5-Methylthioadenosine + H2O <=> 5-Methylthio-D-ribose + Adenine | cytosol | 3.2.2.16, 3.2.2.9 | bfm:BP422_16595 | -
rxn00143_c: S-Adenosyl-L-homocysteine homocysteinylribohydrolase | H2O + S-Adenosyl-homocysteine <=> S-Ribosylhomocysteine + Adenine | cytosol | 3.2.2.9 | bfm:BP422_16595 | -
rxn28979_c: Methionine Adenosyltransferase | L-Methionine + H2O + ATP => S-Adenosyl-L-methionine + Phosphate + PPi + H+ | cytosol | 2.5.1.6 | bhe:BH02200 | -
rxn35283_c: DNA (cytosine-5-)-methyltransferase | DNA cytosine + S-Adenosyl-L-methionine <=> DNA 5-methylcytosine + S-Adenosyl-homocysteine + H+ | cytosol | 2.1.1.37 | gle:CJD39_08640 or cfc:CFLV_04935 or ank:AnaeK_3948 | -
rxn33400_c: ADENOSYLHOMOCYSTEINASE-RXN | H2O + S-Adenosyl-homocysteine <=> Homocysteine + Adenosine | cytosol | 3.3.1.1 | bqu:BQ00290 or bhe:BH00310 | -
rxn35345_c: 5-Methyltetrahydrofolate:L-homocysteine S-methyltransferase | Homocysteine + 5-Methyltetrahydrofolate <=> L-Methionine + Tetrahydrofolate | cytosol | 2.1.1.13 | daa:AKL17_2636 | -
rxn30731_c: L-Methionine methanethiol-lyase (deaminating) | H2O + L-Methionine => MTTL + NH3 + 2-Oxobutyrate | cytosol | 4.4.1.11 | cbi:CLJ_B0032 | -

Genes: bhe:BH02200, thap:FNC98_15825, pfla:Pflav_073950, cfn:CFAL_02370, bhe:BH06140, daa:AKL17_2636, bhe:BH11640, bhe:BH16570, gle:CJD39_08640, cfc:CFLV_04935, ank:AnaeK_3948, bqu:BQ00290, bhe:BH00310, bfm:BP422_16595, cbi:CLJ_B0032